AGORA2 Escherichia coli XH140A: Ubiquinone and other terpenoid-quinone biosynthesis
Organism: Escherichia coli XH140A
27 reactions and 18 genes.

1. oxidoreductase, EC 1.14.13.-
   2-Octaprenyl-3-methyl-6-methoxy-1,4-benzoquinone + NADPH + O2 → H2O + NADP+ + 2-Octaprenyl-3-methyl-5-hydroxy-6-methoxy-1,4-benzoquinone  (cytosol)
   Genes: 1068608.3.3476_16.peg

2. 3-demethylubiquinone-9 3-o-methyltransferase, EC 2.1.1.64
   S-Adenosyl-L-methionine + 2-Octaprenyl-3-methyl-5-hydroxy-6-methoxy-1,4-benzoquinone ⇌ S-Adenosyl-L-homocysteine + Ubiquinone-8  (cytosol)
   Genes: 1068608.3.2026_11.peg or 1068608.3.2026_11.peg or 1068608.3.3670_11.peg or 1068608.3.3670_11.peg

3. S-adenosylmethione,2-demthylmenaquinone methyltransferase (menaquinone 7)
   S-Adenosyl-L-homocysteine + Menaquinol 7 + NADP+ → 2-Demethylmenaquinone 7 + S-Adenosyl-L-methionine + NADPH  (cytosol)

4. 1,4-dihydroxy-2-naphthoate polyprenyltransferase, EC 2.5.1.74
   2-Demethylmenaquinone 7 + CO2 + NADH + Diphosphate → 1,4-Dihydroxy-2-naphthoate + all-trans-Heptaprenyl diphosphate + NAD+  (cytosol)

5. 1,4-dihydroxy-2-naphthoate octaprenyltransferase
   1,4-Dihydroxy-2-naphthoate + all-trans-Octaprenyl diphosphate → 2-Demethylmenaquinone 8 + CO2 + H+ + Diphosphate  (cytosol)
   Genes: 1068608.3.1622.peg

6. S-adenosylmethione:2-demthylmenaquinone methyltransferase (menaquinone 8)
   2-Demethylmenaquinone 8 + S-Adenosyl-L-methionine ⇌ S-Adenosyl-L-homocysteine + H+ + Menaquinone 8  (cytosol)
   Genes: 1068608.3.2359.peg

7. 1,4-dihydroxy-2-naphthoate octaprenyltransferase, EC 2.5.1.74
   1,4-Dihydroxy-2-naphthoate + H+ + all-trans-Octaprenyl diphosphate → 2-Demethylmenaquinol 8 + CO2 + Diphosphate  (cytosol)

8. S-adenosylmethione:2-demthylmenaquinole methyltransferase (menaquinone 8), EC 2.1.1.163
   2-Demethylmenaquinol 8 + S-Adenosyl-L-methionine → S-Adenosyl-L-homocysteine + H+ + Menaquinol 8  (cytosol)

9. 3-Dimethylubiquinonol 3-methyltransferase, EC 2.1.1.64
   2-Octaprenyl-3-methyl-5-hydroxy-6-methoxy-1,4-benzoquinol + S-Adenosyl-L-methionine → S-Adenosyl-L-homocysteine + H+ + Ubiquinol-8  (cytosol)

10. 2-octaprenyl-6-hydroxyphenol methylase, EC 2.1.1.222, 2.1.1.64
   2-Octaprenyl-6-hydroxyphenol + S-Adenosyl-L-methionine → 2-Octaprenyl-6-methoxyphenol + S-Adenosyl-L-homocysteine + H+  (cytosol)
   Genes: 1068608.3.2026_11.peg or 1068608.3.2026_11.peg or 1068608.3.3670_11.peg or 1068608.3.3670_11.peg

11. 2-octaprenyl-6-methoxyphenol hydroxylase, EC 1.14.13.-
   2-Octaprenyl-6-methoxyphenol + O2 → 2-Octaprenyl-6-methoxy-1,4-benzoquinone + H2O  (cytosol)
   Genes: 1068608.3.2215.peg

12. 2-octaprenyl-6-methoxyphenol hydroxylase (anaerobic), EC 1.14.13.-
   2-Octaprenyl-6-methoxyphenol + 2 ATP + 3 H2O + NAD+ → 2-Octaprenyl-6-methoxy-1,4-benzoquinol + 2 ADP + 3 H+ + NADH + 2 phosphate  (cytosol)

13. 2-Octaprenyl-6-methoxy-benzoquinol methylase, EC 2.1.1.201
   2-Octaprenyl-6-methoxy-1,4-benzoquinol + S-Adenosyl-L-methionine → 2-Octaprenyl-3-methyl-6-methoxy- 1,4-benzoquinol + S-Adenosyl-L-homocysteine + H+  (cytosol)

14. 2-Octaprenyl-3-methyl-6-methoxy-1,4-benzoquinol hydroxylase (anaerobic), EC 1.14.13.-
   2-Octaprenyl-3-methyl-6-methoxy- 1,4-benzoquinol + 2 ATP + 3 H2O + NAD+ → 2-Octaprenyl-3-methyl-5-hydroxy-6-methoxy-1,4-benzoquinol + 2 ADP + 3 H+ + NADH + 2 phosphate  (cytosol)

15. Chorismate pyruvate lyase, EC 4.1.3.40
   chorismate → 4-hydroxybenzoate + Pyruvate  (cytosol)
   Genes: 1068608.3.1513_1.peg

16. Hydroxybenzoate octaprenyltransferase, EC 2.5.1.39
   4-hydroxybenzoate + all-trans-Octaprenyl diphosphate → 3-Octaprenyl-4-hydroxybenzoate + Diphosphate  (cytosol)
   Genes: 1068608.3.1514_4.peg

17. Octaprenyl-hydroxybenzoate decarboxylase, EC 4.1.1.-
   3-Octaprenyl-4-hydroxybenzoate + H+ → 2-Octaprenylphenol + CO2  (cytosol)
   Genes: 1068608.3.2351_6.peg

18. 2-Octaprenylphenol hydroxylase (anaerobic)
   2-Octaprenylphenol + 2 ATP + 3 H2O + NAD+ → 2-Octaprenyl-6-hydroxyphenol + 2 ADP + 3 H+ + NADH + 2 phosphate  (cytosol)

19. 2 succinyl 6 hydroxy 2 4 cyclohexadiene 1 carboxylate synthase, EC 4.2.99.20, 2.2.1.9
   2-Oxoglutarate + H+ + Isochorismate ⇌ 2-Succinyl-6-hydroxy-2,4-cyclohexadiene-1-carboxylate + CO2 + Pyruvate  (cytosol)

20. O-succinylbenzoate-CoA synthase, EC 4.2.1.-
   2-Succinyl-6-hydroxy-2,4-cyclohexadiene-1-carboxylate → H2O + o-Succinylbenzoate  (cytosol)
   Genes: 1068608.3.3638.peg

21. o-succinylbenzoate-CoA ligase, EC 6.2.1.26
   ATP + CoA + o-Succinylbenzoate → AMP + Diphosphate + O-Succinylbenzoyl-CoA  (cytosol)
   Genes: 1068608.3.3639.peg

22. 1,4-dihydroxy-2-naphthoyl-CoA synthase
   H+ + O-Succinylbenzoyl-CoA → 1,4-Dihydroxy-2-naphthoyl-CoA + H2O  (cytosol)
   Genes: IAE_RS02890

23. 1,4-dihydroxy-2-naphthoyl-CoA hydrolase
   1,4-Dihydroxy-2-naphthoyl-CoA + H2O → CoA + 1,4-Dihydroxy-2-naphthoate + H+  (cytosol)
   Genes: 1068608.3.19.peg

24. naphthoate synthase, EC 4.1.3.36
   O-Succinylbenzoyl-CoA → CoA + 1,4-Dihydroxy-2-naphthoate  (cytosol)
   Genes: 1068608.3.3637.peg

25. isochorismate synthase, EC 5.4.99.6
   chorismate ⇌ Isochorismate  (cytosol)
   Genes: 1068608.3.1999.peg or 1068608.3.3117.peg

26. 2-succinyl-5-enolpyruvyl-6-hydroxy-3-cyclohexene-1-carboxylic-acid synthase, EC 2.2.1.9
   2-Oxoglutarate + H+ + Isochorismate → 2-Succinyl-5-enolpyruvyl-6-hydroxy-3-cyclohexene-1-carboxylate + CO2  (cytosol)
   Genes: 1068608.3.2000.peg

27. 2-succinyl-6-hydroxy-2,4-cyclohexadiene-1-carboxylate synthase, EC 4.2.99.20
   2-Succinyl-5-enolpyruvyl-6-hydroxy-3-cyclohexene-1-carboxylate → 2-Succinyl-6-hydroxy-2,4-cyclohexadiene-1-carboxylate + Pyruvate  (cytosol)
   Genes: 1068608.3.3636.peg